Exchange and demand reactions in an organism or community that the file does not name
Subsystem of model_updatedBiggDatabase (BioSystemsUM/bit-analysis), a genome-scale metabolic model of an organism or community that the file does not name. It holds 286 reactions.

Boundary reactions, extracellular space, both ways: mg2 e Magnesium; mn2 e Manganese; cro4 e Chromate; phe L e L-Phenylalanine; sel e Selenate; zn2 e Zinc; gly_glu__L_e_Gly glu L C7H11N2O5; so4 e Sulfate; glx e Glyoxylate; cl e Chloride; slnt e Selenite; glcn__D_e_D Gluconate C6H11O7; pi e Phosphate; cobalt2 e Co2+; mobd e Molybdate; tungs e Tungstate; glu D e D-Glutamate; nh4 e Ammonium; meoh e Methanol; cu2 e Copper; h e H+; ca2 e Calcium; mbdg_e_Beta Methylglucoside C7H14O6; glc D e D-Glucose; na1 e Sodium; k e Potassium; 4abz e 4-Aminobenzoate; lipoate e Lipoate.

Boundary reactions, extracellular space, closed by default: gam e D-Glucosamine; hxan e Hypoxanthine; met L e L-Methionine; cys L e L-Cysteine; man e D-Mannose; dopa e Dopamine; gly e Glycine; spmd e Spermidine; ade e Adenine; nac e Nicotinate; adn e Adenosine; ins e Inosine; acnam e N-Acetylneuraminate; thm e Thiamin; ascb L e L-Ascorbate; pydxn e Pyridoxine; orot_e_Orotate C5H3N2O4; arg L e L-Arginine; ala L e L-Alanine; ptrc e Putrescine; pydx e Pyridoxal; uri e Uridine; etha e Ethanolamine; gal e D-Galactose; glyc e Glycerol; pydam e Pyridoxamine.

Boundary reactions, extracellular space, leaves the system: tartr D e D-tartrate; 2ameph e 2-Aminoethylphosphonate; aso3 e Arsenite; tcb e Tricarballylate; feroxGfe e Ferrioxamine-G-fe; mso3 e Methanesulfonate; csn e Cytosine; glcn e D-Gluconate; 4abut e 4-Aminobutanoate; 23dappa e 2,3-diaminopropionate; dgsn e Deoxyguanosine; fe3dcit e Fe(III)dicitrate; dad 2 e Deoxyadenosine; 12ppd S e (S)-Propane-1,2-diol; agm e Agmatine; progly e L-Prolinylglycine; ura e Uracil; 2ddglcn e 2-Dehydro-3-deoxy-D-gluconate; sulfac e Sulfoacetate; metsox R L e L-methionine-R-sulfoxide; glyald e D-Glyceraldehyde; cyst L e L-Cystathionine; ethso3 e Ethanesulfonate; salchs4fe e Salmochelin-S4-Fe-III; salchs2 e Salmochelin-S2; glyc R e (R)-Glycerate; crn e L-Carnitine; bz e Benzoate; 34dhpac e 3,4-Dihydroxyphenylacetaldehyde; g3pg e Glycerophosphoglycerol; tma e Trimethylamine; feroxB e Ferrioxamine-B; rbt e Ribitol; arsni2_e_Arsenite AsH3O3; cu e Cu+; LalaDgluMdap e L-alanine-D-glutamate-meso-2,6-diaminoheptanedioate; diact_e_Diacetyl C4H6O2; duri e Deoxyuridine; cit e Citrate; xtsn e Xanthosine; quin e Quinate; tyr L e L-Tyrosine; galt e Galactitol; pacald e Phenylacetaldehyde; so3 e Sulfite; glcr e D-Glucarate; pro L e L-Proline; salchsx e Salmochelin-SX; 4hthr e 4-Hydroxy-L-threonine; tet e Tetrathionate; acon C e Cis-Aconitate; mal L e L-Malate; abt D e D-Arabitol; acser e O-Acetyl-L-serine; succ e Succinate; idon L e L-Idonate; gln L e L-Glutamine; dha e Dihydroxyacetone; galctn L e L-Galactonate; btn e Biotin; cpgn e Coprogen; sbt D e D-Sorbitol; cbi e Cobinamide; fru e D-Fructose; cytd e Cytidine; cbl1 e Cob(I)alamin; enter e Enterochelin; val L e L-Valine; 15dap e 1,5-Diaminopentane; acac e Acetoacetate; ppt e Phosphonate; doxrbcn e Doxorubicin; colipa20Oag e O-antigen-x20-core-oligosaccharide-lipid-A; glu L e L-Glutamate; frmd e Formamide; tton e Trithionate; arbtn fe3 e Aerobactin; fe3hox e Fe(III)hydroxamate; xylu L e L-Xylulose; LalaLglu e L-alanine-L-glutamate; hom L e L-Homoserine; psclys e Psicoselysine; feroxEfe e Ferrioxamine-E-fe; cd2 e Cadmium; xan e Xanthine; ac e Acetate; all D e D-Allose; pppn e Phenylpropanoate; lac D e D-Lactate; cellb e Cellobiose; maltttr e Maltotetraose; dcyt e Deoxycytidine; orn e Ornithine; pser L e O-Phospho-L-serine; feroxG e Ferrioxamine-G; inost e Myo-Inositol; lys L e L-Lysine; malthx e Maltohexaose; alaala e D-Alanyl-D-alanine; tre e Trehalose; rib D e D-Ribose; arsna_e_Arsenate AsHO4; ser L e L-Serine; acgal e N-Acetyl-D-galactosamine; mal D e D-Malate; novbcn e Novobiocin; udpglcur e UDP-D-glucuronate; rmn e L-Rhamnose; 5dglcn e 5-Dehydro-D-gluconate; trp L e L-Tryptophan; Lcyst e L-Cysteate; tym e Tyramine; icit e Isocitrate; cys D e D-Cysteine; hqn e Hydroquinone; lac L e L-Lactate; h2 e Hydrogen; frulys e Fructoselysine; ppi e Diphosphate; peamn e Phenethylamine; leu L e L-Leucine; fol e Folate; pyr e Pyruvate; 6pgc e 6-Phospho-D-gluconate; g3pi e Sn-Glycero-3-phospho-1-inositol; g3ps e Glycerophosphoserine; pep e Phosphoenolpyruvate; 3hpp e 3-Hydroxypropanoate; fum e Fumarate; airs e Aminoimidazole-riboside; fruur e D-Fructuronate; feroxE e Ferrioxamine-E; asp L e L-Aspartate; rfamp e Rifampin; 3hpppn e 3-(3-hydroxy-phenyl)propionate; 13ppd e 1,3-Propanediol; btd_RR_e_ R R 2 3 Butanediol C4H10O2; colipaOA_e_Membrane LPS mixture; xyl D e D-Xylose; 2pglyc e 2-Phosphoglycolate; crn D e D-Carnitine; butso3 e Butanesulfonate; acald e Acetaldehyde; gsn e Guanosine; arab L e L-Arabinose; acmum e N-Acetylmuramate; adocbl e Adenosylcobalamin; salchs4 e Salmochelin-S4; fe e Iron; ala B e Beta-Alanine.

Boundary reactions, extracellular space, leaves the system: mnl e D-Mannitol; tag D e D-Tagatose; 26dap M e Meso-2,6-Diaminoheptanedioate; manglyc e 2(alpha-D-Mannosyl)-D-glycerate; g3pc e Sn-Glycero-3-phosphocholine; feenter e Fe-enterobactin; pser D e D-O-Phosphoserine; gbbtn e Gamma-butyrobetaine; no3 e Nitrate; ppal e Propanal; tartr L e L-tartrate; akg e 2-Oxoglutarate; asn L e L-Asparagine; indole e Indole; salchs2fe e Salmochelin-S2-Fe-III; 12ppd R e (R)-Propane-1,2-diol; arsenb_e_ARSENOBETAINE C5H11AsO2; antim_e_Antimonite Sb; udpg e UDPglucose; 3pg e 3-Phospho-D-glycerate; ctbt e Crotonobetaine; alltn e Allantoin; 5mtr e 5-Methylthio-D-ribose; acmana e N-Acetyl-D-mannosamine; LalaDgluMdapDala e L-alanine-D-glutamate-meso-2,6-diaminoheptanedioate-D-alanine; g3pe e Sn-Glycero-3-phosphoethanolamine; ile L e L-Isoleucine; feroxBfe e Ferrioxamine-B-fe; his L e L-Histidine; gua e Guanine; acgam e N-Acetyl-D-glucosamine; oaa e Oxaloacetate; mincyc e Minocycline; LalaDglu e L-alanine-D-glutamate; galur e D-Galacturonate; ser D e D-Serine; no2 e Nitrite; tyrp e Phosphotyrosine; chor e Chorismate; uacgam e UDP-N-acetyl-D-glucosamine; din e Deoxyinosine; guln L e L-gulonate; thr L e L-Threonine; galctn D e D-Galactonate; ferrich_e_Ferrichrome C24H38FeN9O11; fald e Formaldehyde; citr L e L-Citrulline; ala D e D-Alanine; cbl2_e_Cob II alamin C62H88CoN13O14P; etoh e Ethanol; met D e D-Methionine; ferxa_e_Ferroxamine C25H46FeN6O8; maltpt e Maltopentaose; pnto R e (R)-Pantothenate; ttrcyc e Tetracycline; tsul e Thiosulfate; chtbs e N,N'-diacetylchitobiose; dxyl e 1-deoxy-D-xylulose; fecrm e Ferrichrome; cm e Chloramphenicol; udpgal e UDPgalactose; 4hoxpacd e 4-Hydroxyphenylacetaldehyde; 4hphac e 4-Hydroxyphenylacetate; 14glucan e 1,4-alpha-D-glucan; udpacgal e UDP-N-acetyl-D-galactosamine; remnant1 e Residual-atoms-of-reaction-DMBZIDSYN; for e Formate; ni2 e Nickel; ag e Silver; galct D e D-Galactarate; fuc L e L-Fucose; mmet e S-Methyl-L-methionine; skm e Shikimate; glcur e D-Glucuronate; lyx L e L-Lyxose.

Boundary reactions, cytosol, leaves the system: oxam c Oxamate; 5drib c 5'-deoxyribose; aacald c Aminoacetaldehyde; amob c S-Adenosyl-4-methylthio-2-oxobutanoate; 4crsol c P-Cresol; hmfurn c 4-hydroxy-5-methyl-3(2H)-furanone; mththf c (2R,4S)-2-methyl-2,3,3,4-tetrahydroxytetrahydrofuran.